A KEGG organism pathway
Organism: Moraxella sp. K23 (Prokaryotes > Bacteria > other Gammaproteobacteria > Moraxella)
Projected from a reference pathway through KEGG orthologs, so not all of it need apply to this organism.
Only part of this genome's gene assignments is listed here.

Interactions and regulation (reference wiring, genes placed by orthology):
- beta-Lactam antibiotics inhibits ponA, mrdA, ftsI and the complex of MOXK23_17170 [acrA] + adeK.

Genes:
- nagZ (MOXK23_14450): beta-N-acetylhexosaminidase [K01207; EC 3.2.1.52]
- MOXK23_17170: hypothetical protein [K03585]
- ftsI (MOXK23_18200): cell division protein FtsI (penicillin-binding protein 3) [K03587; EC 3.4.16.4]
- ponA (MOXK23_14590): penicillin-binding protein 1A [K05366; EC 2.4.99.28, 3.4.16.4]
- mrdA (MOXK23_07890): penicillin-binding protein 2 [K05515; EC 3.4.16.4]
- adeK (MOXK23_14010): outer membrane protein, multidrug efflux system [K18139]

Name of this pathway: beta-Lactam resistance - Moraxella sp. K23
KEGG pathway morx01501
Class: Human Diseases > Drug resistance: antimicrobial

The beta-lactam antibiotics are the most widely used group of antibiotics, which exert their effect by interfering with the structural crosslinking of peptidoglycans in bacterial cell walls. Over the past decades, a rapid increase in the number of beta-lactam-resistant clinical isolates is observed. Bacterial resistance to beta-lactam antibiotics can be achieved by any of the following strategies: producing inactivating enzymes called beta-lactamases, altering the beta-lactam targets of penicillin-binding proteins (PBPs), reducing transport of beta-lactams into the periplasmic space via changes in porins, and using the mechanisms for exclusion of beta-lactams by way of efflux pumps. Resistance may result from intrinsic properties of organisms, through gene mutations, and through plasmid- and transposon-specified genes.
